AGORA2 Clostridiaceae nov ERR2221331, a genome-scale metabolic model of Clostridiaceae nov ERR2221331: subsystems with one or two reactions

- 4-nitrophenyl phosphate(2-) + H2O => H+ + phosphate + 4-Hydroxynitrobenzene, p-Nitrophenol in the cytosol. 4-Nitrophenyl phosphate phosphohydrolase (EC 3.1.3.1, 3.1.3.2, 3.1.3.41), encoded by ERR2221331.contigs.RAST.CDS.3408.
Subsystem: Aminobenzoate degradation

- 2 Acetyl-CoA <=> Acetoacetyl-CoA + CoA in the cytosol. Acetyl Coenzyme A C-Acetyltransferase (EC 2.3.1.9), encoded by ERR2221331.contigs.RAST.CDS.2048 or ERR2221331.contigs.RAST.CDS.2048.
Subsystem: Tryptophan metabolism

- NG,NG-Dimethyl-L-arginine + H2O <=> L-citrulline + Dimethylamine in the cytosol. NG,NG-Dimethyl-L-arginine dimethylamidohydrolase (EC 3.5.3.18), encoded by ERR2221331.contigs.RAST.CDS.2315.
- H2O + Peptide-L-methionine + Oxidized thioredoxin <=> Peptide-L-methionine (R)-S-oxide + Reduced thioredoxin in the cytosol. Peptide-methionine thioredoxin-disulfide S-oxidoreductase, encoded by ERR2221331.contigs.RAST.CDS.2420.
Subsystem: Others

- 3 Oxidized ferredoxin + 3 H2O + Hydrogen sulfide <=> 3 Reduced ferredoxin + 2 H+ + Sulfite in the cytosol. Sulfite reductase (ferredoxin) (EC 1.8.7.1), encoded by ERR2221331.contigs.RAST.CDS.2947.
- H+ + NADPH + Oxidized thioredoxin <=> NADP+ + Reduced thioredoxin in the cytosol. Thioredoxin reductase (EC 1.8.1.9), encoded by ERR2221331.contigs.RAST.CDS.1534 or ERR2221331.contigs.RAST.CDS.4379 or ERR2221331.contigs.RAST.CDS.2595.
Subsystem: Sulfur metabolism

- dTTP + D-Glucose 1-phosphate + H+ => dTDP-glucose(2-) + Diphosphate in the cytosol. Glucose-1-Phosphate Thymidylyltransferase (EC 2.7.7.24), encoded by ERR2221331.contigs.RAST.CDS.1116.
- dTDP-glucose(2-) => dTDP-4-dehydro-6-deoxy-alpha-D-glucose(2-) + H2O in the cytosol. DTDPglucose 4, 6-Dehydratase (EC 4.2.1.46), encoded by ERR2221331.contigs.RAST.CDS.1117.
Subsystem: Nucleotide sugar metabolism

- L-Glutamyl-tRNA(Glu) + H+ + NADPH => L-Glutamate 1-semialdehyde + NADP+ + tRNA (Glu) in the cytosol. glutamyl-tRNA reductase (EC 1.2.1.70), encoded by ERR2221331.contigs.RAST.CDS.2182.
- ATP + L-glutamate + tRNA (Glu) => AMP + L-Glutamyl-tRNA(Glu) + Diphosphate in the cytosol. Glutamyl-tRNA synthetase (EC 6.1.1.17), encoded by ERR2221331.contigs.RAST.CDS.3681.
Subsystem: tRNA Charging

- CO2 + H2O <=> H+ + Bicarbonate in the cytosol. Carboxylic Acid Dissociation (EC 4.2.1.1), no gene assigned.
Subsystem: Miscellaneous

- H2O + Isochorismate => 2,3-Dihydro-2,3-dihydroxybenzoate + Pyruvate in the cytosol. isochorismatase (EC 3.3.2.1), encoded by ERR2221331.contigs.RAST.CDS.4262.
- Isochorismate => Pyruvate + Salicylic acid, o-Hydroxybenzoic acid in the cytosol. Isochorismate pyruvate-lyase (salicylate-forming) (EC 4.1.99.-), encoded by ERR2221331.contigs.RAST.CDS.2138.
Subsystem: Biosynthesis of siderophore group nonribosomal peptides

- myo-inositol + NAD+ => 2-Inosose + H+ + NADH in the cytosol. inositol 2 dehydrogenase (EC 1.1.1.18), encoded by ERR2221331.contigs.RAST.CDS.2284.
Subsystem: Inositol phosphate metabolism

- Isopentenyl diphosphate <=> Dimethylallyl diphosphate in the cytosol. Isopentenyl-Diphosphate D-Isomerase (EC 5.3.3.2), encoded by ERR2221331.contigs.RAST.CDS.4195.
Subsystem: Squalene and cholesterol synthesis

- NADH + 2 Nitric oxide + 2 O2 => H+ + NAD+ + 2 Nitrate in the cytosol. nitric oxide dioxygenase (EC 1.14.12.17), encoded by ERR2221331.contigs.RAST.CDS.2958 or ERR2221331.contigs.RAST.CDS.1996.
- NADPH + 2 Nitric oxide + 2 O2 => H+ + NADP+ + 2 Nitrate in the cytosol. nitric oxide dioxygenase (EC 1.14.12.17), encoded by ERR2221331.contigs.RAST.CDS.1996 or ERR2221331.contigs.RAST.CDS.2958.
Subsystem: Nitrogen metabolism

- 2-Methylnaphthalene + Fumarate => Naphthyl-2-methyl-succinic acid in the cytosol. Spore photoproduct lyase (EC 4.1.99.-), encoded by ERR2221331.contigs.RAST.CDS.2138.
- Naphthyl-2-methyl-succinic acid + Succinyl-CoA <=> Naphthyl-2-methyl-succinyl-CoA + Succinate in the cytosol. Acetyl-CoA:acetoacetyl-CoA transferase, alpha subunit (EC 2.8.3.8) (EC 2.8.3.-), encoded by ERR2221331.contigs.RAST.CDS.2083 and unknown gene.
Subsystem: Naphthalene degradation

- H+ + Oxaloacetate => CO2 + Pyruvate in the cytosol. Oxaloacetate Decarboxylase (EC 1.1.1.38, 1.1.1.40, 4.1.1.-, 4.1.1.3), encoded by ERR2221331.contigs.RAST.CDS.2100 or ERR2221331.contigs.RAST.CDS.231 or ERR2221331.contigs.RAST.CDS.3093.
- ATP + D-glycerate => 3-Phospho-D-glycerate + ADP + H+ in the cytosol. ATP:(R)-Glycerate 3-Phosphotransferase Ec:2.7.1.31, encoded by ERR2221331.contigs.RAST.CDS.1856.
Subsystem: Unassigned

- H2O + Diphosphate => H+ + 2 phosphate in the cytosol. Inorganic Diphosphatase (EC 3.6.1.1), encoded by ERR2221331.contigs.RAST.CDS.4057 or ERR2221331.contigs.RAST.CDS.1244.
Subsystem: Oxidative phosphorylation

- ATP + Lipoate <=> lipoyl-AMP(1-) + Diphosphate in the cytosol. RE1944 (EC 2.3.1.65), encoded by ERR2221331.contigs.RAST.CDS.3905.
Subsystem: Lipoate metabolism

- ATP + H2O + Selenide => AMP + phosphate + Selenophosphate in the cytosol. Selenophosphate Synthase (EC 2.7.9.3), encoded by ERR2221331.contigs.RAST.CDS.1027.
Subsystem: Selenoamino acid metabolism

- dTDP-4-dehydro-6-deoxy-L-mannose(2-) + H+ + NADPH <=> dTDP-L-rhamnose + NADP+ in the cytosol. dTDP-4-dehydrorhamnose reductase, reversible (EC 1.1.1.133), encoded by ERR2221331.contigs.RAST.CDS.1118.
Subsystem: Lipopolysaccharide biosynthesis

- 2-Oxoglutarate + L-tyrosine <=> 3-(4-hydroxyphenyl)pyruvate + L-glutamate in the cytosol. Tyrosine Transaminase (EC 2.6.1.1, 2.6.1.5, 2.6.1.57, 2.6.1.9), encoded by (ERR2221331.contigs.RAST.CDS.1217 or ERR2221331.contigs.RAST.CDS.3995 or ERR2221331.contigs.RAST.CDS.992 or ERR2221331.contigs.RAST.CDS.2818 or ERR2221331.contigs.RAST.CDS.4292 or ERR2221331.contigs.RAST.CDS.1186 or ERR2221331.contigs.RAST.CDS.3702) or ERR2221331.contigs.RAST.CDS.2818.
Subsystem: Tyrosine metabolism